One subsystem of bin_35_metaspades (gzampieri/coco_paper), a genome-scale metabolic model of an organism or community that the file does not name: 10 reactions and 1 gene.
The model file names no subsystems; reactions are grouped by the subsystem or pathway that their identifiers have in BiGG, VMH, KEGG or MetaCyc, so a group may be only a fragment of its pathway.

- (R)-3-Hydroxydecanoyl-[acyl-carrier protein] + Coenzyme A ⇌ Acyl carrier protein + (R)-Hydroxydecanoyl-CoA in the cytosol. 3 Hydroxyacyl ACPCoA Transacylase, no gene assigned.
- (R)-3-Hydroxydodecanoyl-[acyl-carrier protein] + Coenzyme A ⇌ Acyl carrier protein + (R)-3-Hydroxydodecanoyl-CoA in the cytosol. 3 Hydroxyacyl ACPCoA Transacylase, no gene assigned.
- (R)-3-Hydroxytetradecanoyl-[acyl-carrier protein] + Coenzyme A ⇌ Acyl carrier protein + (R)-3-hydroxytetradecanoyl-coa in the cytosol. 3 Hydroxyacyl ACPCoA Transacylase, no gene assigned.
- (R)-3-Hydroxyhexanoyl-[acyl-carrier protein] + Coenzyme A ⇌ Acyl carrier protein + (R)-Hydroxyhexanoyl-CoA in the cytosol. 3 Hydroxyacyl ACPCoA Transacylase, no gene assigned.
- (R)-3-Hydroxyoctanoyl-[acyl-carrier protein] + Coenzyme A ⇌ Acyl carrier protein + (R)-Hydroxyoctanoyl-CoA in the cytosol. 3 Hydroxyacyl ACPCoA Transacylase, no gene assigned.
- 3-Oxooctanoyl-CoA + H+ + Nicotinamide adenine dinucleotide phosphate - reduced ⇌ Nicotinamide adenine dinucleotide phosphate + (R)-Hydroxyoctanoyl-CoA in the cytosol. 3R  3 Hydroxyacyl CoANADP oxidoreductase (EC 1.1.1.36), encoded by bin_35_metaspades__1_495.
- 3-Oxohexanoyl-CoA + H+ + Nicotinamide adenine dinucleotide phosphate - reduced ⇌ Nicotinamide adenine dinucleotide phosphate + (R)-Hydroxyhexanoyl-CoA in the cytosol. 3R  3 Hydroxyacyl CoANADP oxidoreductase (EC 1.1.1.36), encoded by bin_35_metaspades__1_495.
- 3-Oxotetradecanoyl-CoA + H+ + Nicotinamide adenine dinucleotide phosphate - reduced ⇌ Nicotinamide adenine dinucleotide phosphate + (R)-3-hydroxytetradecanoyl-coa in the cytosol. 3R  3 Hydroxyacyl CoANADP oxidoreductase (EC 1.1.1.36), encoded by bin_35_metaspades__1_495.
- 3-Oxododecanoyl-CoA + H+ + Nicotinamide adenine dinucleotide phosphate - reduced ⇌ Nicotinamide adenine dinucleotide phosphate + (R)-3-Hydroxydodecanoyl-CoA in the cytosol. R  Hydroxyacyl CoANADP oxidoreductase, encoded by bin_35_metaspades__1_495.
- 3-Oxodecanoyl-CoA + H+ + Nicotinamide adenine dinucleotide phosphate - reduced ⇌ Nicotinamide adenine dinucleotide phosphate + (R)-Hydroxydecanoyl-CoA in the cytosol. 3R  3 Hydroxyacyl CoANADP oxidoreductase (EC 1.1.1.36), encoded by bin_35_metaspades__1_495.

Subsystem: PHAs Metabolism